cmtKEGGModel (sysbiomics/Cordyceps_militaris-GEM): Lysine degradation
Organism: an organism or community that the file does not name
13 reactions and 37 genes.

- 2-Oxoadipate + Enzyme N6-(lipoyl)lysine <-> CO2 + [Dihydrolipoyllysine-residue succinyltransferase] S-glutaryldihydrolipoyllysine in the system. 2-Oxoadipate:lipoamde 2-oxidoreductase(decarboxylating and acceptor-succinylating) (EC 1.2.4.2), encoded by CCM_07430.
- Glutaryl-CoA + Enzyme N6-(dihydrolipoyl)lysine <-> CoA + [Dihydrolipoyllysine-residue succinyltransferase] S-glutaryldihydrolipoyllysine in the system. Glutaryl-CoA:dihydrolipoamide S-succinyltransferase (EC 2.3.1.61), encoded by CCM_01205.
- Oxygen + L-Pipecolate <-> Hydrogen peroxide + (S)-2,3,4,5-Tetrahydropyridine-2-carboxylate in the system. L-Pipecolate:oxygen 1,6-oxidoreductase (EC 1.5.3.7), encoded by (CCM_00374) or (CCM_04511) or (CCM_04603) or (CCM_04974) or (CCM_05950) or (CCM_08026) or (CCM_09198).
- H2O + NAD+ + 5-Oxopentanoate <-> NADH + H+ + Glutarate in the system. glutarate-semialdehyde:NAD+ oxidoreductase (EC 1.2.1.20), encoded by (CCM_01801) or (CCM_03300) or (CCM_05384) or (CCM_05410) or (CCM_05450) or (CCM_05725) or (CCM_07151).
- Glutaryl-CoA + Electron-transferring flavoprotein <-> CO2 + Crotonoyl-CoA + Reduced electron-transferring flavoprotein in the system. glutaryl-CoA:electron-transfer flavoprotein 2,3-oxidoreductase (decarboxylating) (EC 1.3.8.6), encoded by CCM_01359.
- H2O + NAD+ + L-2-Aminoadipate 6-semialdehyde <-> NADH + H+ + L-2-Aminoadipate in the system. L-2-aminoadipate-6-semialdehyde:NAD+ 6-oxidoreductase (EC 1.2.1.31), encoded by (CCM_00621) or (CCM_02691) or (CCM_03255) or (CCM_03390) or (CCM_06702).
- H2O + NADP+ + L-2-Aminoadipate 6-semialdehyde <-> NADPH + H+ + L-2-Aminoadipate in the system. L-2-Aminoadipate-6-semialdehyde:NADP+ 6-oxidoreductase (EC 1.2.1.31), encoded by (CCM_00621) or (CCM_02691) or (CCM_03255) or (CCM_03390) or (CCM_06702).
- H2O + NAD+ + 4-Trimethylammoniobutanal -> NADH + H+ + 4-Trimethylammoniobutanoate in the system. 4-Trimethylammoniobutanal:NAD+ 1-oxidoreductase; (EC 1.2.1.3, 1.2.1.47), encoded by (CCM_03300) or (CCM_05126) or (CCM_05384) or (CCM_05450) or (CCM_07151) or (CCM_07713) or (CCM_08195) or (CCM_08475).
- Oxygen + 2-Oxoglutarate + 4-Trimethylammoniobutanoate -> CO2 + Succinate + Carnitine in the system. 4-Trimethylammoniobutanoate,2-oxoglutarate:oxygen oxidoreductase (3-hydroxylating) (EC 1.14.11.1), encoded by CCM_09523.
- Oxygen + 2-Oxoglutarate + N6,N6,N6-Trimethyl-L-lysine -> CO2 + Succinate + 3-Hydroxy-N6,N6,N6-trimethyl-L-lysine in the system. N6,N6,N6-Trimethyl-L-lysine,2-oxoglutarate:oxygen oxidoreductase (3-hydroxylating) (EC 1.14.11.8), encoded by (CCM_07727) or (CCM_09523).
- S-Adenosyl-L-methionine + Protein lysine -> S-Adenosyl-L-homocysteine + Protein N6-methyl-L-lysine in the system. rxn06515 (EC 2.1.1.43, 2.1.1.59, 2.1.1.60), encoded by (CCM_00746) or (CCM_02510) or (CCM_03919) or (CCM_05468) or (CCM_06493) or (CCM_06781) or (CCM_07296) or (CCM_08113) or (CCM_09043).
- S-Adenosyl-L-methionine + Protein N6-methyl-L-lysine -> S-Adenosyl-L-homocysteine + Protein N6,N6-dimethyl-L-lysine in the system. S-adenosyl-L-methionine:cytochrome-c-L-lysine N6-methyltransferase (EC 2.1.1.43, 2.1.1.59, 2.1.1.60), encoded by (CCM_00746) or (CCM_02510) or (CCM_03919) or (CCM_05468) or (CCM_06493) or (CCM_06781) or (CCM_07296) or (CCM_08113) or (CCM_09043).
- S-Adenosyl-L-methionine + Protein N6,N6-dimethyl-L-lysine -> S-Adenosyl-L-homocysteine + Protein N6,N6,N6-trimethyl-L-lysine in the system. S-adenosyl-L-methionine:cytochrome-c-L-lysine N6-methyltransferase (EC 2.1.1.43, 2.1.1.59, 2.1.1.60), encoded by (CCM_00746) or (CCM_02510) or (CCM_03919) or (CCM_05468) or (CCM_06493) or (CCM_06781) or (CCM_07296) or (CCM_08113) or (CCM_09043).